One subsystem of Thermotoga maritima MSB8 (matthiaskoenig/cy3sbml), a genome-scale metabolic model of Thermotoga maritima MSB8: 49 reactions.
The model file names no subsystems; reactions are grouped by the subsystem or pathway that their identifiers have in BiGG, VMH, KEGG or MetaCyc, so a group may be only a fragment of its pathway.

reaction | equation | compartment | EC | gene rule | PMID
acyl-carrier protein synthase | CoA + apoprotein → acyl carrier protein + H+ + Adenosine 3',5'-bisphosphate | cytosol | 2.7.8.7 | - | -
4-amino-4-deoxychorismate synthase | chorismate + L-Glutamine → L-Glutamate + 4-amino-4-deoxychorismate | cytosol | 2.6.1.85 | - | -
4-aminobenzoate synthase | 4-amino-4-deoxychorismate → Pyruvate + H+ + 4-Aminobenzoate | cytosol | 4.1.3.38 | - | -
1-deoxy-D-xylulose 5-phosphate synthase | Pyruvate + H+ + Glyceraldehyde 3-phosphate → 1-deoxy-D-xylulose 5-phosphate + CO2 | cytosol | 2.2.1.7 | - | -
1-deoxy-D-xylulose reductoisomerase | 1-deoxy-D-xylulose 5-phosphate + NADPH + H+ ⇌ NADP+ + 2-C-methyl-D-erythritol 4-phosphate | cytosol | 1.1.1.267 | - | -
2-C-methyl-D-erythritol 4-phosphate cytidylyltransferase | CTP + H+ + 2-C-methyl-D-erythritol 4-phosphate → Diphosphate + 4-(cytidine 5'-diphospho)-2-C-methyl-D-erythritol | cytosol | 2.7.7.60 | - | -
4-(cytidine 5'-diphospho)-2-C-methyl-D-erythritol kinase | 4-(cytidine 5'-diphospho)-2-C-methyl-D-erythritol + ATP → H+ + ADP + 2-phospho-4-(cytidine 5'-diphospho)-2-C-methyl-D-erythritol | cytosol | 2.7.1.148 | - | -
2-C-methyl-D-erythritol 2,4-cyclodiphosphate synthase | 2-phospho-4-(cytidine 5'-diphospho)-2-C-methyl-D-erythritol → 2-C-methyl-D-erythritol 2,4-cyclodiphosphate + CMP | cytosol | 4.6.1.12 | - | -
2C-methyl-D-erythritol 2,4 cyclodiphosphate dehydratase | 2-C-methyl-D-erythritol 2,4-cyclodiphosphate + NADH → H2O + NAD+ + 1-hydroxy-2-methyl-2-(E)-butenyl 4-diphosphate | cytosol | - | - | -
1-hydroxy-2-methyl-2-(E)-butenyl 4-diphosphate reductase (ipdp) | H+ + NADH + 1-hydroxy-2-methyl-2-(E)-butenyl 4-diphosphate → H2O + NAD+ + Isopentenyl diphosphate | cytosol | 1.17.1.2 | - | -
dimethylallyltranstransferase | Isopentenyl diphosphate + Dimethylallyl diphosphate → Diphosphate + Geranyl diphosphate | cytosol | 2.5.1.1 | - | -
geranyltranstransferase | Geranyl diphosphate + Isopentenyl diphosphate → Diphosphate + Farnesyl diphosphate | cytosol | 2.5.1.10 | - | -
Octaprenyl pyrophosphate synthase | Farnesyl diphosphate + 5 Isopentenyl diphosphate → 5 Diphosphate + all-trans-Octaprenyl diphosphate | cytosol | 2.5.1.90 | - | -
Undecaprenyl diphosphate synthase | Farnesyl diphosphate + 8 Isopentenyl diphosphate → 8 Diphosphate + Undecaprenyl diphosphate | cytosol | 2.5.1, 2.5.1.31, 2.5.1. | - | -
isopentenyl-diphosphate D-isomerase | Isopentenyl diphosphate ⇌ Dimethylallyl diphosphate | cytosol | 5.3.3.2 | - | -
thiazole phosphate synthesis | 1-deoxy-D-xylulose 5-phosphate + L-Cysteine + ATP + L-Tyrosine → CO2 + 4-Methyl-5-(2-phosphoethyl)-thiazole + L-Alanine + 4-Hydroxy-benzyl alcohol + Diphosphate + H2O + H+ + AMP | cytosol | - | - | -
thiamine-phosphate diphosphorylase | 4-Methyl-5-(2-phosphoethyl)-thiazole + H+ + 2-Methyl-4-amino-5-hydroxymethylpyrimidine diphosphate → Diphosphate + Thiamin monophosphate | cytosol | 2.5.1.3 | - | -
thiamine-phosphate kinase | Thiamin monophosphate + ATP ⇌ ADP + Thiamine diphosphate | cytosol | 2.7.4.16 | - | -
dihydrofolate synthase | L-Glutamate + ATP + Dihydropteroate → Phosphate + H+ + ADP + 7,8-Dihydrofolate | cytosol | 6.3.2.12, 6.3.2.17 | - | -
dihydrofolate reductase | NADPH + H+ + 7,8-Dihydrofolate ⇌ NADP+ + 5,6,7,8-Tetrahydrofolate | cytosol | 1.5.1.3 | - | -
Glutamyl-tRNA synthetase | L-Glutamate + tRNA (Glu) + ATP → Diphosphate + L-Glutamyl-tRNA(Glu) + AMP | cytosol | 6.1.1, 6.1.1.17, 6.1.1.24 | - | -
5-amino-6-(5-phosphoribosylamino)uracil reductase | NADPH + H+ + 5-Amino-6-(5'-phosphoribosylamino)uracil → NADP+ + 5-Amino-6-(5'-phosphoribitylamino)uracil | cytosol | 1.1.1.193 | - | -
pyrimidine phosphatase | H2O + 5-Amino-6-(5'-phosphoribitylamino)uracil → Phosphate + 4-(1-D-Ribitylamino)-5-aminouracil | cytosol | 3.1.3.-, 3.1.3.104 | - | -
riboflavin synthase | 3,4-dihydroxy-2-butanone 4-phosphate + 4-(1-D-Ribitylamino)-5-aminouracil → 2 H2O + Phosphate + 6,7-Dimethyl-8-(1-D-ribityl)lumazine | cytosol | 2.5.1.78, 2.5.1.9 | - | -
riboflavin synthase | 2 6,7-Dimethyl-8-(1-D-ribityl)lumazine → Riboflavin + 4-(1-D-Ribitylamino)-5-aminouracil | cytosol | 2.5.1.9 | - | -
riboflavin kinase | ATP + Riboflavin → H+ + ADP + FMN | cytosol | 2.7.1.26 | - | -
FMN adenylyltransferase | H+ + ATP + FMN → Diphosphate + FAD | cytosol | 2.7.7.2 | - | -
aspartate 1-decarboxylase | L-Aspartate + H+ → beta-Alanine + CO2 | cytosol | 4.1.1.11, 4.1.1.15 | - | -
pantothenate synthase | beta-Alanine + (R)-Pantoate + ATP → Diphosphate + H+ + (R)-Pantothenate + AMP | cytosol | 6.3.2.1 | - | -
pantothenate kinase | ATP + (R)-Pantothenate → H+ + ADP + D-4'-Phosphopantothenate | cytosol | 2.7.1.33 | - | -
phosphopantothenate-cysteine ligase | CTP + L-Cysteine + D-4'-Phosphopantothenate → Diphosphate + H+ + CMP + N-((R)-4-Phosphopantothenoyl)-L-cysteine | cytosol | 6.3.2.5 | - | -
phosphopantothenoylcysteine decarboxylase | H+ + N-((R)-4-Phosphopantothenoyl)-L-cysteine → CO2 + Pantetheine 4'-phosphate | cytosol | 4.1.1.36 | - | -
pantetheine-phosphate adenylyltransferase | H+ + ATP + Pantetheine 4'-phosphate ⇌ Diphosphate + Dephospho-CoA | cytosol | 2.7.7.3 | - | -
dephospho-CoA kinase | ATP + Dephospho-CoA → H+ + ADP + CoA | cytosol | 2.7.1.24 | - | -
biotin synthase | Dethiobiotin + 2 Sulfur → Biotin + Hydrogen sulfide | cytosol | 2.8.1.6 | - | -
3,4-Dihydroxy-2-butanone-4-phosphate synthase | D-Ribulose 5-phosphate → 3,4-dihydroxy-2-butanone 4-phosphate + H+ + Formate | cytosol | 4.1.99.12 | - | -
GTP cyclohydrolase I | H2O + GTP → 2-Amino-4-hydroxy-6-(erythro-1,2,3-trihydroxypropyl)dihydropteridine triphosphate + H+ + Formate | cytosol | 3.5.4.16 | - | -
Dihydroneopterin triphosphate pyrophosphatase | H2O + 2-Amino-4-hydroxy-6-(erythro-1,2,3-trihydroxypropyl)dihydropteridine triphosphate → Dihydroneopterin monophosphate + Diphosphate + H+ | cytosol | 3.6.1.67 | - | -
Dihydroneopterin monophosphate dephosphorylase | H2O + Dihydroneopterin monophosphate → Phosphate + Dihydroneopterin | cytosol | 3.6.1, 3.6.1.- | - | -
hydroxymethylpyrimidine kinase (ATP) | ATP + 4-Amino-5-hydroxymethyl-2-methylpyrimidine → ADP + H+ + 4-Amino-2-methyl-5-phosphomethylpyrimidine | cytosol | 2.7.1.49 | - | -
phosphomethylpyrimidine kinase | 4-Amino-2-methyl-5-phosphomethylpyrimidine + ATP → ADP + 2-Methyl-4-amino-5-hydroxymethylpyrimidine diphosphate | cytosol | 2.7.4.7 | - | -
3-methyl-2-oxobutanoate hydroxymethyltransferase | H2O + 3-Methyl-2-oxobutanoate + 5,10-Methylenetetrahydrofolate → 2-Dehydropantoate + 5,6,7,8-Tetrahydrofolate | cytosol | 2.1.2.11 | - | -
2-dehydropantoate 2-reductase | 2-Dehydropantoate + NADPH + H+ → (R)-Pantoate + NADP+ | cytosol | 1.1.1.169 | - | -
NAD kinase | NAD+ + ATP → H+ + ADP + NADP+ | cytosol | 2.7.1.23 | - | -
NAD synthase (nh3) | Ammonium + ATP + Deamino-NAD+ → Diphosphate + H+ + NAD+ + AMP | cytosol | 6.3.1.5, 6.3.5.1 | - | -
nicotinamide-nucleotide adenylyltransferase | H+ + ATP + NMN ⇌ Diphosphate + NAD+ | cytosol | 2.7.7.1, 2.7.7.18 | - | -
nicotinamidase | H2O + Nicotinamide → Ammonium + Nicotinate | cytosol | 3.5.1.19 | - | -
quinolinate synthase | Dihydroxyacetone phosphate + Iminoaspartate → 2 H2O + Phosphate + Quinolinate | cytosol | 2.5.1.72 | - | -
nicotinate-nucleotide diphosphorylase (carboxylating) | 5-Phospho-alpha-D-ribose 1-diphosphate + Quinolinate + 2 H+ → Diphosphate + CO2 + Nicotinate D-ribonucleotide | cytosol | 2.4.2.19 | - | -

Subsystem: Cofactor and Prosthetic Group Biosynthesis